CL_bin_11_pep (JianfengLiu1/Biohydrogen_GEMs_iMeta): Citric Acid Cycle
Organism: an organism or community that the file does not name
7 reactions and 8 genes.
The model file names no subsystems; reactions are grouped by the subsystem or pathway that their identifiers have in BiGG, VMH, KEGG or MetaCyc, so a group may be only a fragment of its pathway.

- FADH2 + Fumarate => FAD + Succinate in the cytosol. FRD (EC 1.3.5.1), encoded by CL_bin_11_GM002040.
- ATP + CoA + Succinate <=> ADP + Phosphate + Succinyl-CoA in the cytosol. Succinyl-CoA synthetase (ADP-forming) (EC 6.2.1.5), encoded by CL_bin_11_GM000934 and CL_bin_11_GM000935.
- Fumarate + Menaquinol 8 => Menaquinone 8 + Succinate in the cytosol. Fumarate reductase, encoded by CL_bin_11_GM002037 or CL_bin_11_GM002040 or (CL_bin_11_GM000722 and CL_bin_11_GM002040).
- 2-Demethylmenaquinol 8 + Fumarate => 2-Demethylmenaquinone 8 + Succinate in the cytosol. Fumarate reductase (EC 1.3.99.1), encoded by CL_bin_11_GM002037 or CL_bin_11_GM002040 or (CL_bin_11_GM000722 and CL_bin_11_GM002040).
- Fumarate + H2O <=> L-Malate in the cytosol. Fumarase (EC 4.2.1.2), encoded by CL_bin_11_GM000867 or (CL_bin_11_GM000867 and CL_bin_11_GM000868).
- L-Malate + NAD+ <=> H+ + NADH + Oxaloacetate in the cytosol. Malate dehydrogenase (EC 1.1.1.299, 1.1.1.37), encoded by CL_bin_11_GM000056.
- FADH2 + Fumarate => FAD + Succinate in the cytosol. Succinate dehydrogenase (EC 1.3.5.1), encoded by CL_bin_11_GM000722 or CL_bin_11_GM002037 or CL_bin_11_GM002040.